A KEGG organism pathway
Organism: Ochrobactrum sp. BTU1 (Prokaryotes > Bacteria > Alphaproteobacteria > Ochrobactrum)
Genes are placed on KEGG's reference pathway by orthology. The organism may not use every step.
Only part of this genome's gene assignments is listed here. (part 4 of 5)

[Further reactions]
5-Amino-6-(5'-phosphoribosylamino)uracil <=> 5-Amino-6-(5'-phospho-D-ribitylamino)uracil. 5-Amino-6-(5'-phospho-D-ribitylamino)uracil + NADP+ <=> 5-Amino-6-(5'-phosphoribosylamino)uracil + NADPH + H+ (R03458, EC 1.1.1.193). Catalysed by diaminohydroxyphosphoribosylaminopyrimidine deaminase / 5-amino-6-(5-phosphoribosylamino)uracil reductase: ribD.
D-Ribulose 5-phosphate <=> L-3,4-Dihydroxybutan-2-one 4-phosphate. D-Ribulose 5-phosphate <=> L-3,4-Dihydroxybutan-2-one 4-phosphate + Formate (R07281, EC 4.1.99.12). Catalysed by 3,4-dihydroxy 2-butanone 4-phosphate synthase / GTP cyclohydrolase II: ribB.
4-Amino-2-methyl-5-(phosphooxymethyl)pyrimidine <=> 4-Amino-5-hydroxymethyl-2-methylpyrimidine diphosphate. ATP + 4-Amino-2-methyl-5-(phosphooxymethyl)pyrimidine <=> ADP + 4-Amino-5-hydroxymethyl-2-methylpyrimidine diphosphate (R04509, EC 2.7.4.7). Catalysed by hydroxymethylpyrimidine/phosphomethylpyrimidine kinase: thiD (KMS41_01050).
Demethylmenaquinol <=> Menaquinol. Demethylmenaquinol + S-Adenosyl-L-methionine <=> Menaquinol + S-Adenosyl-L-homocysteine (R09736, EC 2.1.1.163). Catalysed by demethylmenaquinone methyltransferase / 2-methoxy-6-polyprenyl-1,4-benzoquinol methylase: ubiE (KMS41_08715).
4-Hydroxybenzoate + all-trans-Polyprenyl diphosphate <=> 4-Hydroxy-3-polyprenylbenzoate. all-trans-Polyprenyl diphosphate + 4-Hydroxybenzoate <=> 4-Hydroxy-3-polyprenylbenzoate + Diphosphate (R05000, EC 2.5.1.39). Catalysed by 4-hydroxybenzoate polyprenyltransferase: ubiA (KMS41_02110).
2-Polyprenyl-6-hydroxyphenol <=> 2-Polyprenyl-6-methoxyphenol. 2-Polyprenyl-6-hydroxyphenol + S-Adenosyl-L-methionine <=> 2-Polyprenyl-6-methoxyphenol + S-Adenosyl-L-homocysteine (R08769, EC 2.1.1.222). Catalysed by 2-polyprenyl-6-hydroxyphenyl methylase / 3-demethylubiquinone-9 3-methyltransferase: ubiG (KMS41_09910).
2-Methoxy-6-all-trans-polyprenyl-1,4-benzoquinol <=> 5-Methoxy-2-methyl-3-(all-trans-polyprenyl)benzene-1,4-diol. S-Adenosyl-L-methionine + 2-Methoxy-6-all-trans-polyprenyl-1,4-benzoquinol <=> S-Adenosyl-L-homocysteine + 5-Methoxy-2-methyl-3-(all-trans-polyprenyl)benzene-1,4-diol (R09737, EC 2.1.1.201). Catalysed by demethylmenaquinone methyltransferase / 2-methoxy-6-polyprenyl-1,4-benzoquinol methylase: ubiE.
3-Demethylubiquinol <=> Ubiquinol. S-Adenosyl-L-methionine + 3-Demethylubiquinol <=> S-Adenosyl-L-homocysteine + Ubiquinol (R12657, EC 2.1.1.64). Catalysed by 2-polyprenyl-6-hydroxyphenyl methylase / 3-demethylubiquinone-9 3-methyltransferase: ubiG.
D-Xylulose <=> D-Xylulose 5-phosphate. ATP + D-Xylulose <=> ADP + D-Xylulose 5-phosphate (R01639, EC 2.7.1.17). Catalysed by xylulokinase: xylB (KMS41_17980).
trans-Cinnamate <=> cis-3-(3-Carboxyethenyl)-3,5-cyclohexadiene-1,2-diol. trans-Cinnamate + Oxygen + NADH + H+ <=> cis-3-(3-Carboxyethenyl)-3,5-cyclohexadiene-1,2-diol + NAD+ (R06783, EC 1.14.12.19). Catalysed by 3-phenylpropionate/trans-cinnamate dioxygenase ferredoxin reductase component: KMS41_15730.
Coproporphyrin III <=> Fe-coproporphyrin III. Fe-coproporphyrin III + 2 H+ <=> Coproporphyrin III + Fe2+ (R11329, EC 4.99.1.9). Catalysed by protoporphyrin/coproporphyrin ferrochelatase: hemH.
Glycine <=> Iminoglycine. Glycine + Oxygen <=> Iminoglycine + Hydrogen peroxide (R07463, EC 1.4.3.19). Catalysed by glycine oxidase: thiO (KMS41_01045).
Oxaloacetate <=> L-Aspartate. L-Aspartate + 2-Oxoglutarate <=> Oxaloacetate + L-Glutamate (R00355, EC 2.6.1.1). Catalysed by aspartate aminotransferase: KMS41_07415, KMS41_22500, KMS41_24230.
Glycine <=> 5-Aminolevulinate. Succinyl-CoA + Glycine <=> 5-Aminolevulinate + CoA + CO2 (R00830, EC 2.3.1.37). Catalysed by 5-aminolevulinate synthase: hemA (KMS41_01565).
Indoleglycerol phosphate <=> Indole. Indoleglycerol phosphate <=> Indole + D-Glyceraldehyde 3-phosphate (R02340, EC 4.2.1.20). Catalysed by tryptophan synthase alpha chain: trpA (KMS41_11040).
Nitrite <=> Nitric oxide. Nitric oxide + H2O + Ferricytochrome c <=> Nitrite + Ferrocytochrome c + H+ (R00783, EC 1.7.2.1). Catalysed by nitrite reductase (NO-forming): nirK (KMS41_18790).
Nitrite <=> Nitric oxide. Nitric oxide + H2O + Oxidized azurin <=> Nitrite + Reduced azurin + H+ (R00785, EC 1.7.2.1). Catalysed by nitrite reductase (NO-forming): nirK.
Acetate <=> Acetyl-CoA. ATP + Acetate + CoA <=> AMP + Diphosphate + Acetyl-CoA (R00235, EC 6.2.1.1). Catalysed by acetyl-CoA synthetase: acs (KMS41_09595).
D-Glucose 1-phosphate <=> UDP-glucose. UTP + D-Glucose 1-phosphate <=> Diphosphate + UDP-glucose (R00289, EC 2.7.7.9). Catalysed by UTP--glucose-1-phosphate uridylyltransferase: galU (KMS41_12325).
10-Formyltetrahydrofolate <=> 5,10-Methenyltetrahydrofolate. 5,10-Methenyltetrahydrofolate + H2O <=> 10-Formyltetrahydrofolate + H+ (R01655, EC 3.5.4.9). Catalysed by methylenetetrahydrofolate dehydrogenase (NADP+) / methenyltetrahydrofolate cyclohydrolase: folD (KMS41_16110).
5,10-Methenyltetrahydrofolate <=> 5,10-Methylenetetrahydrofolate. 5,10-Methylenetetrahydrofolate + NADP+ <=> 5,10-Methenyltetrahydrofolate + NADPH (R01220, EC 1.5.1.5). Catalysed by methylenetetrahydrofolate dehydrogenase (NADP+) / methenyltetrahydrofolate cyclohydrolase: folD.
5,10-Methylenetetrahydrofolate <=> 5-Methyltetrahydrofolate. 5-Methyltetrahydrofolate + NAD+ <=> 5,10-Methylenetetrahydrofolate + NADH + H+ (R07168, EC 1.5.1.54). Catalysed by methylenetetrahydrofolate reductase (NADH): metF (KMS41_07190).
Adenosine <=> Inosine. Adenosine + H2O <=> Inosine + Ammonia (R01560, EC 3.5.4.4). Catalysed by purine-nucleoside/S-methyl-5'-thioadenosine phosphorylase / adenosine deaminase: pgeF.
Inosine <=> Hypoxanthine. Inosine + Orthophosphate <=> Hypoxanthine + alpha-D-Ribose 1-phosphate (R01863, EC 2.4.2.1). Catalysed by purine-nucleoside/S-methyl-5'-thioadenosine phosphorylase / adenosine deaminase: pgeF.
Thiamin monophosphate <=> Thiamine. Thiamin monophosphate + H2O <=> Thiamine + Orthophosphate (R02135, EC 3.1.3.1). Catalysed by alkaline phosphatase: KMS41_18950.
Orotate + 5-Phospho-alpha-D-ribose 1-diphosphate <=> Orotidine 5'-phosphate. Orotidine 5'-phosphate + Diphosphate <=> Orotate + 5-Phospho-alpha-D-ribose 1-diphosphate (R01870, EC 2.4.2.10). Catalysed by orotate phosphoribosyltransferase: pyrE (KMS41_03110).
Orotidine 5'-phosphate <=> UMP. Orotidine 5'-phosphate <=> UMP + CO2 (R00965, EC 4.1.1.23). Catalysed by orotidine-5'-phosphate decarboxylase: pyrF (KMS41_11185).
5-Hydroxyisourate <=> 5-Hydroxy-2-oxo-4-ureido-2,5-dihydro-1H-imidazole-5-carboxylate. 5-Hydroxyisourate + H2O <=> 5-Hydroxy-2-oxo-4-ureido-2,5-dihydro-1H-imidazole-5-carboxylate (R06601, EC 3.5.2.17). Catalysed by 5-hydroxyisourate hydrolase: uraH (KMS41_01705), uraH (KMS41_02630).
(S)-Allantoin <=> Allantoate. (S)-Allantoin + H2O <=> Allantoate (R02425, EC 3.5.2.5). Catalysed by allantoinase: puuE (KMS41_01700).
L-Threonine <=> 2-Oxobutanoate. L-Threonine <=> 2-Oxobutanoate + Ammonia (R00996, EC 4.3.1.19). Catalysed by threonine dehydratase: KMS41_22390.
S-Adenosyl-L-homocysteine <=> S-Ribosyl-L-homocysteine. S-Adenosyl-L-homocysteine + H2O <=> S-Ribosyl-L-homocysteine + Adenine (R00194, EC 3.2.2.9). Catalysed by adenosylhomocysteine nucleosidase: KMS41_17570.
7,8-Dihydroneopterin 3'-triphosphate <=> 6-Pyruvoyltetrahydropterin. 7,8-Dihydroneopterin 3'-triphosphate <=> 6-Pyruvoyltetrahydropterin + Triphosphate (R04286, EC 4.2.3.12). Catalysed by 6-pyruvoyltetrahydropterin/6-carboxytetrahydropterin synthase: queD.
1-(2-Carboxyphenylamino)-1-deoxy-D-ribulose 5-phosphate <=> Indoleglycerol phosphate. 1-(2-Carboxyphenylamino)-1-deoxy-D-ribulose 5-phosphate <=> Indoleglycerol phosphate + CO2 + H2O (R03508, EC 4.1.1.48). Catalysed by indole-3-glycerol phosphate synthase: trpC (KMS41_05710).
Indoleglycerol phosphate <=> L-Tryptophan. L-Serine + Indoleglycerol phosphate <=> L-Tryptophan + D-Glyceraldehyde 3-phosphate + H2O (R02722, EC 4.2.1.20). Catalysed by tryptophan synthase alpha chain: trpA.
(2R)-3-Sulfolactate <=> 3-Sulfopyruvate. (2R)-3-Sulfolactate + NAD+ <=> 3-Sulfopyruvate + NADH + H+ (R07136, EC 1.1.1.37). Catalysed by malate dehydrogenase: mdh.
L-Tyrosine <=> 3-(4-Hydroxyphenyl)pyruvate. L-Tyrosine + 2-Oxoglutarate <=> 3-(4-Hydroxyphenyl)pyruvate + L-Glutamate (R00734, EC 2.6.1.1, 2.6.1.9). Catalysed by aspartate aminotransferase: KMS41_07415, KMS41_22500, KMS41_24230; histidinol-phosphate aminotransferase: KMS41_03045, KMS41_10105.
Iminoaspartate <=> Quinolinate. Quinolinate + 2 H2O + Orthophosphate <=> Iminoaspartate + Glycerone phosphate (R04292, EC 2.5.1.72). Catalysed by quinolinate synthase: nadA (KMS41_18295).
O-Phospho-L-homoserine <=> L-Threonine. O-Phospho-L-homoserine + H2O <=> L-Threonine + Orthophosphate (R01466, EC 4.2.3.1). Catalysed by threonine synthase: KMS41_02505.
Nitrate <=> Nitrite. Nitrite + Acceptor + H2O <=> Nitrate + Reduced acceptor (R00798, EC 1.7.99.-). Catalysed by nitrate reductase / nitrite oxidoreductase, beta subunit: narH (KMS41_18705); nitrate reductase gamma subunit: narI (KMS41_18695).
GTP <=> (8S)-3',8-Cyclo-7,8-dihydroguanosine 5'-triphosphate. GTP + S-Adenosyl-L-methionine + Reduced acceptor <=> (8S)-3',8-Cyclo-7,8-dihydroguanosine 5'-triphosphate + 5'-Deoxyadenosine + L-Methionine + Acceptor (R09394, EC 4.1.99.22). Catalysed by GTP 3',8-cyclase: moaA (KMS41_04580).
(8S)-3',8-Cyclo-7,8-dihydroguanosine 5'-triphosphate <=> Precursor Z. (8S)-3',8-Cyclo-7,8-dihydroguanosine 5'-triphosphate + H2O <=> Precursor Z + Diphosphate (R11372, EC 4.6.1.17). Catalysed by cyclic pyranopterin monophosphate synthase: moaC (KMS41_05715).
Molybdopterin <=> Adenylated molybdopterin. ATP + Molybdopterin <=> Diphosphate + Adenylated molybdopterin (R09726, EC 2.7.7.75). Catalysed by molybdopterin adenylyltransferase: mog (KMS41_14935).
UDP-2-acetamido-2-deoxy-alpha-D-ribo-hex-3-uluronate <=> UDP-2-acetamido-3-amino-2,3-dideoxy-alpha-D-glucuronate. UDP-2-acetamido-2-deoxy-alpha-D-ribo-hex-3-uluronate + L-Glutamate <=> UDP-2-acetamido-3-amino-2,3-dideoxy-alpha-D-glucuronate + 2-Oxoglutarate (R10141, EC 2.6.1.98). Catalysed by UDP-2-acetamido-2-deoxy-ribo-hexuluronate aminotransferase: KMS41_07950.
GDP-mannose <=> GDP-4-dehydro-6-deoxy-D-mannose. GDP-mannose <=> GDP-4-dehydro-6-deoxy-D-mannose + H2O (R00888, EC 4.2.1.47). Catalysed by GDPmannose 4,6-dehydratase: gmd (KMS41_25280).
ADP <=> ATP. ATP + NDP <=> ADP + Nucleoside triphosphate (R00331, EC 2.7.4.6). Catalysed by nucleoside-diphosphate kinase: ndk.
Agmatine <=> Putrescine. Agmatine + H2O <=> Putrescine + Urea (R01157, EC 3.5.3.11). Catalysed by agmatinase: speB (KMS41_03750).
gamma-L-Glutamylputrescine <=> gamma-Glutamyl-gamma-aminobutyraldehyde. gamma-L-Glutamylputrescine + H2O + Oxygen <=> gamma-Glutamyl-gamma-aminobutyraldehyde + Ammonia + Hydrogen peroxide (R07415, EC 1.4.3.-). Catalysed by gamma-glutamylputrescine oxidase: KMS41_16025, KMS41_20655.
6-Phospho-D-gluconate <=> 2-Dehydro-3-deoxy-6-phospho-D-gluconate. 6-Phospho-D-gluconate <=> 2-Dehydro-3-deoxy-6-phospho-D-gluconate + H2O (R02036, EC 4.2.1.12). Catalysed by phosphogluconate dehydratase: edd (KMS41_16105).
Sulfate <=> Adenylyl sulfate. ATP + Sulfate <=> Diphosphate + Adenylyl sulfate (R00529, EC 2.7.7.4). Catalysed by bifunctional enzyme CysN/CysC: cysN (KMS41_00940); sulfate adenylyltransferase subunit 2: cysD (KMS41_00935).
Adenylyl sulfate <=> 3'-Phosphoadenylyl sulfate. ATP + Adenylyl sulfate <=> ADP + 3'-Phosphoadenylyl sulfate (R00509, EC 2.7.1.25). Catalysed by bifunctional enzyme CysN/CysC: cysN.
UDP-alpha-D-galactose <=> UDP-glucose. UDP-glucose <=> UDP-alpha-D-galactose (R00291, EC 5.1.3.2). Catalysed by UDP-glucose 4-epimerase: galE (KMS41_05295).
4-Amino-5-hydroxymethyl-2-methylpyrimidine <=> 4-Amino-2-methyl-5-(phosphooxymethyl)pyrimidine. ATP + 4-Amino-5-hydroxymethyl-2-methylpyrimidine <=> ADP + 4-Amino-2-methyl-5-(phosphooxymethyl)pyrimidine (R03471, EC 2.7.1.49). Catalysed by hydroxymethylpyrimidine/phosphomethylpyrimidine kinase: thiD.
3-(Methylthio)propanoyl-CoA <=> 3-(Methylthio)acryloyl-CoA. 3-(Methylthio)propanoyl-CoA + Acceptor <=> 3-(Methylthio)acryloyl-CoA + Reduced acceptor (R11130, EC 1.3.99.41). Catalysed by 3-(methylsulfanyl)propanoyl-CoA dehydrogenase: KMS41_02085, KMS41_16205.
Phenylpyruvate <=> L-Phenylalanine. L-Phenylalanine + 2-Oxoglutarate <=> Phenylpyruvate + L-Glutamate (R00694, EC 2.6.1.1, 2.6.1.9). Catalysed by aspartate aminotransferase: KMS41_07415, KMS41_22500, KMS41_24230; histidinol-phosphate aminotransferase: KMS41_03045, KMS41_10105.
Succinate semialdehyde <=> Succinate. Succinate semialdehyde + NAD+ + H2O <=> Succinate + NADH + H+ (R00713, EC 1.2.1.16). Catalysed by succinate-semialdehyde dehydrogenase / glutarate-semialdehyde dehydrogenase: KMS41_25040.
Succinate semialdehyde <=> Succinate. Succinate semialdehyde + NADP+ + H2O <=> Succinate + NADPH + H+ (R00714, EC 1.2.1.16, 1.2.1.79). Catalysed by succinate-semialdehyde dehydrogenase / glutarate-semialdehyde dehydrogenase: KMS41_25040.
Isocitrate <=> Citrate. Citrate <=> Isocitrate (R01324, EC 4.2.1.3). Catalysed by aconitate hydratase A / 2-methylisocitrate dehydratase: acnA.
CDP-diacylglycerol <=> Phosphatidylserine. CDP-diacylglycerol + L-Serine <=> CMP + Phosphatidylserine (R01800, EC 2.7.8.8). Catalysed by CDP-diacylglycerol---serine O-phosphatidyltransferase: pssA (KMS41_02260).
Nitrate <=> Nitrite. Nitrate + Hydroquinone <=> Nitrite + Quinone + H2O (R09497, EC 1.7.5.1). Catalysed by nitrate reductase / nitrite oxidoreductase, beta subunit: narH; nitrate reductase gamma subunit: narI.
Ubiquinone + NADH + H+ => Ubiquinol + NAD+. Ubiquinone + NADH + H+ + 4 H+ <=> Ubiquinol + NAD+ + 4 H+ (R11945, EC 7.1.1.2). Catalysed by NADH-quinone oxidoreductase subunit E: nuoE (KMS41_03875); NADH-quinone oxidoreductase subunit F: nuoF (KMS41_03880); NADH-quinone oxidoreductase subunit G: nuoG (KMS41_03885); NADH-quinone oxidoreductase subunit H: nuoH (KMS41_03890); NADH-quinone oxidoreductase subunit I: nuoI (KMS41_03895); NADH-quinone oxidoreductase subunit K: nuoK (KMS41_03905); NADH-quinone oxidoreductase subunit L: nuoL (KMS41_03910); NADH-quinone oxidoreductase subunit N: nuoN (KMS41_03920).
2-Oxoadipate <=> Glutaryl-CoA. 2-Oxoadipate + CoA + NAD+ <=> Glutaryl-CoA + CO2 + NADH + H+ (R01933, EC 1.2.1.-). Catalysed by dihydrolipoyl dehydrogenase: lpdA; 2-oxoglutarate dehydrogenase E2 component (dihydrolipoamide succinyltransferase): odhB.
Malonyl-[acyl-carrier protein] + Hexadecanoyl-[acp] <=> 3-Oxostearoyl-[acp]. Hexadecanoyl-[acp] + Malonyl-[acyl-carrier protein] <=> 3-Oxostearoyl-[acp] + Acyl-carrier protein + CO2 (R07762, EC 2.3.1.179, 2.3.1.41). Catalysed by 3-oxoacyl-[acyl-carrier-protein] synthase I: fabB; 3-oxoacyl-[acyl-carrier-protein] synthase II: KMS41_04110.
(3R)-3-Hydroxyoctadecanoyl-[acyl-carrier protein] <=> (2E)-Octadecenoyl-[acp]. (3R)-3-Hydroxyoctadecanoyl-[acyl-carrier protein] <=> (2E)-Octadecenoyl-[acp] + H2O (R07764, EC 2.3.1.-, 4.2.1.-). Catalysed by 3-hydroxyacyl-[acyl-carrier-protein] dehydratase: fabZ.
(2E)-Octadecenoyl-[acp] <=> Octadecanoyl-[acyl-carrier protein]. (2E)-Octadecenoyl-[acp] + NADH + H+ <=> Octadecanoyl-[acyl-carrier protein] + NAD+ (R07765, EC 1.3.1.9). Catalysed by enoyl-[acyl-carrier protein] reductase I: fabI.
Octanoic acid <=> [Lipoyl-carrier protein E2]-N6-octanoyl-L-lysine. ATP + Octanoic acid + Lipoyl-carrier protein E2 <=> [Lipoyl-carrier protein E2]-N6-octanoyl-L-lysine + AMP + Diphosphate (R12429, EC 6.3.1.20). Catalysed by lipoate---protein ligase: KMS41_04605.
Retinol <=> Retinal. Retinol + NAD+ <=> Retinal + NADH + H+ (R02124, EC 1.1.1.1). Catalysed by alcohol dehydrogenase, propanol-preferring: adhP (KMS41_00995).
CoA <=> Acyl-carrier protein. CoA + Apo-[acyl-carrier protein] <=> Adenosine 3',5'-bisphosphate + Acyl-carrier protein (R01625, EC 2.7.8.7). Catalysed by holo-[acyl-carrier protein] synthase: acpS (KMS41_03140).
Pantetheine 4'-phosphate <=> Dephospho-CoA. Dephospho-CoA + H2O <=> Pantetheine 4'-phosphate + AMP (R03036, EC 3.6.1.9). Catalysed by nucleoside triphosphate diphosphatase: mazG (KMS41_05300).
3-Oxopropanoate <=> beta-Alanine. L-Alanine + 3-Oxopropanoate <=> Pyruvate + beta-Alanine (R00907, EC 2.6.1.18). Catalysed by beta-alanine--pyruvate transaminase: KMS41_08130.
L-Glutamate <=> L-Glutamine. L-Glutamine + H2O <=> L-Glutamate + Ammonia (R00256, EC 3.5.1.2, 6.3.5.5). Catalysed by glutaminase: KMS41_26775; carbamoyl-phosphate synthase large subunit: carB; carbamoyl-phosphate synthase small subunit: carA; phosphoribosylformylglycinamidine synthase subunit PurQ / glutaminase: purQ.
L-Glutamate <=> D-Glutamate (R00260, EC 5.1.1.3). Catalysed by glutamate racemase: murI (KMS41_05960).
2-Oxoglutarate <=> L-Glutamate. 2 L-Glutamate + NADP+ <=> L-Glutamine + 2-Oxoglutarate + NADPH + H+ (R00114, EC 1.4.1.13). Catalysed by glutamate synthase (NADPH) large chain: gltB.
L-Glutamate <=> (S)-1-Pyrroline-5-carboxylate. (S)-1-Pyrroline-5-carboxylate + NAD+ + 2 H2O <=> L-Glutamate + NADH + H+ (R00707, EC 1.2.1.88). Catalysed by RHH-type transcriptional regulator, proline utilization regulon repressor / proline dehydrogenase / delta 1-pyrroline-5-carboxylate dehydrogenase: putA.
Glyoxylate <=> 2-Hydroxy-3-oxopropanoate. 2 Glyoxylate <=> 2-Hydroxy-3-oxopropanoate + CO2 (R00013, EC 4.1.1.47). Catalysed by tartronate-semialdehyde synthase: gcl (KMS41_01745).
(4R)-4-Hydroxy-2-oxoglutarate <=> L-erythro-4-Hydroxyglutamate. L-erythro-4-Hydroxyglutamate + 2-Oxoglutarate <=> (4R)-4-Hydroxy-2-oxoglutarate + L-Glutamate (R05052, EC 2.6.1.1). Catalysed by aspartate aminotransferase: KMS41_07415, KMS41_22500, KMS41_24230.
L-erythro-4-Hydroxyglutamate <=> L-1-Pyrroline-3-hydroxy-5-carboxylate. L-1-Pyrroline-3-hydroxy-5-carboxylate + NAD+ + 2 H2O <=> L-erythro-4-Hydroxyglutamate + NADH + H+ (R04444, EC 1.2.1.88). Catalysed by RHH-type transcriptional regulator, proline utilization regulon repressor / proline dehydrogenase / delta 1-pyrroline-5-carboxylate dehydrogenase: putA.
L-erythro-4-Hydroxyglutamate <=> L-1-Pyrroline-3-hydroxy-5-carboxylate. L-1-Pyrroline-3-hydroxy-5-carboxylate + NADP+ + 2 H2O <=> L-erythro-4-Hydroxyglutamate + NADPH + H+ (R04445, EC 1.2.1.88). Catalysed by RHH-type transcriptional regulator, proline utilization regulon repressor / proline dehydrogenase / delta 1-pyrroline-5-carboxylate dehydrogenase: putA.
L-erythro-4-Hydroxyglutamate <=> L-4-Hydroxyglutamate semialdehyde. L-erythro-4-Hydroxyglutamate + NADH + H+ <=> L-4-Hydroxyglutamate semialdehyde + NAD+ + H2O (R05051, EC 1.2.1.88). Catalysed by RHH-type transcriptional regulator, proline utilization regulon repressor / proline dehydrogenase / delta 1-pyrroline-5-carboxylate dehydrogenase: putA.
(4R)-4-Hydroxy-2-oxoglutarate <=> L-erythro-4-Hydroxyglutamate. D-Aspartate + (4R)-4-Hydroxy-2-oxoglutarate <=> Oxaloacetate + L-erythro-4-Hydroxyglutamate (R05053, EC 2.6.1.21). Catalysed by D-alanine transaminase: KMS41_08195, KMS41_21750.
Glyoxylate <=> Glycolate. Glycolate + Acceptor <=> Glyoxylate + Reduced acceptor (R00476, EC 1.1.99.14). Catalysed by glycolate dehydrogenase FAD-linked subunit: KMS41_17820; glycolate dehydrogenase FAD-binding subunit: glcE; glycolate dehydrogenase iron-sulfur subunit: glcF.
Glycolaldehyde <=> Glycolate. Glycolaldehyde + NAD+ + H2O <=> Glycolate + NADH + H+ (R01333, EC 1.2.1.21). Catalysed by lactaldehyde dehydrogenase / glycolaldehyde dehydrogenase: aldA (KMS41_23630).
Pyridoxine <=> Pyridoxine phosphate. ATP + Pyridoxine <=> ADP + Pyridoxine phosphate (R01909, EC 2.7.1.35). Catalysed by pyridoxine kinase: pdxY (KMS41_09695).
Hydroxypyruvate <=> 2-Hydroxy-3-oxopropanoate (R01394, EC 5.3.1.22). Catalysed by hydroxypyruvate isomerase: hyi (KMS41_01750).
Acetate <=> Acetyl adenylate. ATP + Acetate <=> Diphosphate + Acetyl adenylate (R00316, EC 6.2.1.1). Catalysed by acetyl-CoA synthetase: acs.
Acetyl adenylate <=> Acetyl-CoA. Acetyl adenylate + CoA <=> AMP + Acetyl-CoA (R00236, EC 6.2.1.1). Catalysed by acetyl-CoA synthetase: acs.
Methylphosphonate <=> alpha-D-Ribose 1-methylphosphonate 5-triphosphate. ATP + Methylphosphonate <=> alpha-D-Ribose 1-methylphosphonate 5-triphosphate + Adenine (R10185, EC 2.7.8.37). Catalysed by alpha-D-ribose 1-methylphosphonate 5-triphosphate synthase subunit PhnL: phnL (KMS41_05480); alpha-D-ribose 1-methylphosphonate 5-triphosphate synthase subunit PhnH: phnH (KMS41_05500); alpha-D-ribose 1-methylphosphonate 5-triphosphate synthase subunit PhnG: phnG (KMS41_05505).
alpha-D-Ribose 1,2-cyclic phosphate 5-phosphate <=> D-Ribose 1,5-bisphosphate. alpha-D-Ribose 1,2-cyclic phosphate 5-phosphate + H2O <=> D-Ribose 1,5-bisphosphate (R10205, EC 3.1.4.55). Catalysed by phosphoribosyl 1,2-cyclic phosphate phosphodiesterase: KMS41_04710.
D-Ribose 1,5-bisphosphate <=> 5-Phospho-alpha-D-ribose 1-diphosphate. D-Ribose 1,5-bisphosphate + ATP <=> 5-Phospho-alpha-D-ribose 1-diphosphate + ADP (R06836, EC 2.7.4.23). Catalysed by ribose 1,5-bisphosphokinase: phnN (KMS41_05465).
Methylglyoxal <=> Pyruvate. Methylglyoxal + NAD+ + H2O <=> Pyruvate + NADH + H+ (R00203, EC 1.2.1.22). Catalysed by lactaldehyde dehydrogenase / glycolaldehyde dehydrogenase: aldA.
Pyruvate <=> Acetyl-CoA. Pyruvate + CoA + NAD+ <=> Acetyl-CoA + CO2 + NADH + H+ (R00209, EC 1.2.1.104). Catalysed by pyruvate dehydrogenase E1 component subunit alpha: pdhA (KMS41_05645); dihydrolipoyl dehydrogenase: lpdA.
L-Cysteate <=> 3-Sulfopyruvate. L-Cysteate + 2-Oxoglutarate <=> 3-Sulfopyruvate + L-Glutamate (R02433, EC 2.6.1.1). Catalysed by aspartate aminotransferase: KMS41_07415, KMS41_22500, KMS41_24230.
Pyruvate <=> D-Alanine. D-Alanine + 2-Oxoglutarate <=> Pyruvate + D-Glutamate (R01148, EC 2.6.1.21). Catalysed by D-alanine transaminase: KMS41_08195, KMS41_21750.
Pyruvate <=> D-Alanine. D-Amino acid + Pyruvate <=> 2-Oxo acid + D-Alanine (R01344, EC 2.6.1.21). Catalysed by D-alanine transaminase: KMS41_08195, KMS41_21750.
Pyruvate <=> Mercaptopyruvate. Mercaptopyruvate + Thioredoxin <=> Hydrogen sulfide + Pyruvate + Thioredoxin disulfide (R03105, EC 2.8.1.2). Catalysed by thiosulfate/3-mercaptopyruvate sulfurtransferase: sseA (KMS41_05245).
Pyruvate <=> Acetate. Pyruvate + Ubiquinone + H2O <=> Acetate + Ubiquinol + CO2 (R03145, EC 1.2.5.1). Catalysed by pyruvate dehydrogenase (quinone): poxB (KMS41_10855).
3-Sulfinylpyruvate <=> 3-Sulfino-L-alanine. 3-Sulfino-L-alanine + 2-Oxoglutarate <=> 3-Sulfinylpyruvate + L-Glutamate (R02619, EC 2.6.1.1). Catalysed by aspartate aminotransferase: KMS41_07415, KMS41_22500, KMS41_24230.
Sulfoacetaldehyde <=> Acetyl phosphate. Sulfoacetaldehyde + Orthophosphate <=> Acetyl phosphate + Sulfite (R05651, EC 2.3.3.15). Catalysed by sulfoacetaldehyde acetyltransferase: xsc (KMS41_17020).
Mercaptopyruvate <=> L-Cysteine. L-Cysteine + 2-Oxoglutarate <=> Mercaptopyruvate + Glutamate (R00896, EC 2.6.1.1). Catalysed by aspartate aminotransferase: KMS41_07415, KMS41_22500, KMS41_24230.
Phosphoenolpyruvate <=> Pyruvate. Nucleoside triphosphate + Pyruvate <=> NDP + Phosphoenolpyruvate (R02320, EC 2.7.1.40). Catalysed by pyruvate kinase: pyk.
2-Oxoglutarate <=> Succinyl-CoA. 2-Oxoglutarate + CoA + NAD+ <=> Succinyl-CoA + CO2 + NADH + H+ (R08549, EC 1.2.1.105). Catalysed by dihydrolipoyl dehydrogenase: lpdA; 2-oxoglutarate dehydrogenase E2 component (dihydrolipoamide succinyltransferase): odhB.
D-Glutamate <=> D-Glutamine. D-Glutamine + H2O <=> D-Glutamate + Ammonia (R01579, EC 3.5.1.2). Catalysed by glutaminase: KMS41_26775; phosphoribosylformylglycinamidine synthase subunit PurQ / glutaminase: purQ.
2-Hydroxy-6-oxoocta-2,4,7-trienoate <=> 3-Vinylcatechol. 3-Vinylcatechol + Oxygen <=> 2-Hydroxy-6-oxoocta-2,4,7-trienoate (R05404, EC 1.13.11.2). Catalysed by catechol 2,3-dioxygenase: KMS41_04080.
(S)-3-Hydroxyisobutyrate <=> (S)-Methylmalonate semialdehyde. (S)-3-Hydroxyisobutyrate + NAD+ <=> (S)-Methylmalonate semialdehyde + NADH + H+ (R05066, EC 1.1.1.31). Catalysed by 3-hydroxyisobutyrate dehydrogenase: mmsB (KMS41_06595).
(S)-Methylmalonate semialdehyde <=> L-3-Aminoisobutanoate. L-Alanine + (S)-Methylmalonate semialdehyde <=> Pyruvate + L-3-Aminoisobutanoate (R04187, EC 2.6.1.18). Catalysed by beta-alanine--pyruvate transaminase: KMS41_08130.
D-Phenylalanine <=> Phenylpyruvate. D-Phenylalanine + 2-Oxoglutarate <=> Phenylpyruvate + D-Glutamate (R01582, EC 2.6.1.21). Catalysed by D-alanine transaminase: KMS41_08195, KMS41_21750.
2-Phenylacetamide <=> Phenylacetic acid. 2-Phenylacetamide + H2O <=> Phenylacetic acid + Ammonia (R02540, EC 3.5.1.4). Catalysed by amidase: KMS41_20755, KMS41_23130.
Itaconate <=> Itaconyl-CoA. ATP + Itaconate + CoA <=> ADP + Orthophosphate + Itaconyl-CoA (R02404, EC 6.2.1.5). Catalysed by succinyl-CoA synthetase alpha subunit: sucD; succinyl-CoA synthetase beta subunit: sucC.
Glycerone phosphate <=> Methylglyoxal. Glycerone phosphate <=> Methylglyoxal + Orthophosphate (R01016, EC 4.2.3.3). Catalysed by methylglyoxal synthase: KMS41_08620.
2-Deoxy-5-keto-D-gluconic acid 6-phosphate <=> 2-Deoxy-5-keto-D-gluconic acid. 2-Deoxy-5-keto-D-gluconic acid + ATP <=> 2-Deoxy-5-keto-D-gluconic acid 6-phosphate + ADP (R05661, EC 2.7.1.92). Catalysed by 5-dehydro-2-deoxygluconokinase: iolC (KMS41_15580).
GTP <=> GMP. GTP + H2O <=> GMP + Diphosphate (R00426, EC 3.6.1.9). Catalysed by nucleoside triphosphate diphosphatase: mazG.
GTP <=> Guanosine 3'-diphosphate 5'-triphosphate. ATP + GTP <=> AMP + Guanosine 3'-diphosphate 5'-triphosphate (R00429, EC 2.7.6.5). Catalysed by GTP diphosphokinase / guanosine-3',5'-bis(diphosphate) 3'-diphosphatase: KMS41_03105.
Guanosine 3',5'-bis(diphosphate) <=> GDP. Guanosine 3',5'-bis(diphosphate) + H2O <=> GDP + Diphosphate (R00336, EC 3.1.7.2). Catalysed by GTP diphosphokinase / guanosine-3',5'-bis(diphosphate) 3'-diphosphatase: KMS41_03105.
GDP <=> GTP. GTP + Pyruvate <=> GDP + Phosphoenolpyruvate (R00430, EC 2.7.1.40). Catalysed by pyruvate kinase: pyk.
Guanine <=> GMP. GMP + Diphosphate <=> Guanine + 5-Phospho-alpha-D-ribose 1-diphosphate (R01229, EC 2.4.2.22, 2.4.2.8). Catalysed by hypoxanthine phosphoribosyltransferase: hpt (KMS41_10095); xanthine phosphoribosyltransferase: gpt (KMS41_04945).
Xanthine <=> Xanthosine 5'-phosphate. Xanthosine 5'-phosphate + Diphosphate <=> Xanthine + 5-Phospho-alpha-D-ribose 1-diphosphate (R02142, EC 2.4.2.22, 2.4.2.8). Catalysed by hypoxanthine phosphoribosyltransferase: hpt; xanthine phosphoribosyltransferase: gpt.
dGTP <=> dGMP. dGTP + H2O <=> dGMP + Diphosphate (R01855, EC 3.6.1.-). Catalysed by XTP/dITP diphosphohydrolase: rdgB (KMS41_00860).
Deoxyguanosine <=> dGMP. dGMP + H2O <=> Deoxyguanosine + Orthophosphate (R01968, EC 3.1.3.89). Catalysed by 5'-nucleotidase: KMS41_03170.
Tetrahydrofolate <=> 10-Formyltetrahydrofolate. 10-Formyltetrahydrofolate + H2O <=> Formate + Tetrahydrofolate (R00944, EC 3.5.1.10). Catalysed by formyltetrahydrofolate deformylase: purU (KMS41_08050), purU (KMS41_17320).
Tetrahydrofolate <=> 10-Formyltetrahydrofolate. L-Methionyl-tRNA + 10-Formyltetrahydrofolate <=> Tetrahydrofolate + N-Formylmethionyl-tRNA (R03940, EC 2.1.2.9). Catalysed by methionyl-tRNA formyltransferase: fmt (KMS41_08565).
Thiosulfate <=> Sulfite. Thiosulfate + Cyanide ion <=> Sulfite + Thiocyanate (R01931, EC 2.8.1.1). Catalysed by thiosulfate/3-mercaptopyruvate sulfurtransferase: sseA.
Adenosine <=> Adenine. Adenosine + Orthophosphate <=> Adenine + alpha-D-Ribose 1-phosphate (R01561, EC 2.4.2.1). Catalysed by purine-nucleoside/S-methyl-5'-thioadenosine phosphorylase / adenosine deaminase: pgeF.
ATP <=> AMP. ATP + H2O <=> AMP + Diphosphate (R00087, EC 3.6.1.9). Catalysed by nucleoside triphosphate diphosphatase: mazG.
dATP <=> dADP. dATP + Pyruvate <=> dADP + Phosphoenolpyruvate (R01138, EC 2.7.1.40). Catalysed by pyruvate kinase: pyk.
dAMP <=> Deoxyadenosine. dAMP + H2O <=> Deoxyadenosine + Orthophosphate (R02088, EC 3.1.3.89). Catalysed by 5'-nucleotidase: KMS41_03170.
Cob(I)yrinate a,c diamide <=> Adenosyl cobyrinate a,c diamide. Cob(I)yrinate a,c diamide + ATP <=> Adenosyl cobyrinate a,c diamide + Triphosphate (R05220, EC 2.5.1.17). Catalysed by cob(I)alamin adenosyltransferase: cobO.
Hypoxanthine <=> Adenine. Adenine + H2O <=> Hypoxanthine + Ammonia (R01244, EC 3.5.4.2). Catalysed by adenine deaminase: ade (KMS41_15255).
IMP <=> Hypoxanthine. IMP + Diphosphate <=> Hypoxanthine + 5-Phospho-alpha-D-ribose 1-diphosphate (R01132, EC 2.4.2.8). Catalysed by hypoxanthine phosphoribosyltransferase: hpt.
Dimethylallyl diphosphate <=> tRNA containing 6-isopentenyladenosine. Dimethylallyl diphosphate + tRNA adenine <=> Diphosphate + tRNA containing 6-isopentenyladenosine (R01122, EC 2.5.1.75). Catalysed by tRNA dimethylallyltransferase: miaA (KMS41_06880).
3-Methyl-2-oxobutanoic acid <=> [Dihydrolipoyllysine-residue (2-methylpropanoyl)transferase] S-(2-methylpropanoyl)dihydrolipoyllysine. 3-Methyl-2-oxobutanoic acid + Enzyme N6-(lipoyl)lysine <=> [Dihydrolipoyllysine-residue (2-methylpropanoyl)transferase] S-(2-methylpropanoyl)dihydrolipoyllysine + CO2 (R01701, EC 1.2.4.4). Catalysed by 2-oxoisovalerate dehydrogenase E1 component subunit beta: KMS41_14830.
2-Oxobutanoate <=> 2-(alpha-Hydroxypropyl)thiamine diphosphate. 2-Oxobutanoate + Thiamin diphosphate <=> 2-(alpha-Hydroxypropyl)thiamine diphosphate + CO2 (R10996, EC 1.2.4.4). Catalysed by 2-oxoisovalerate dehydrogenase E1 component subunit beta: KMS41_14830.
2-(alpha-Hydroxypropyl)thiamine diphosphate <=> Enzyme N6-(S-propyldihydrolipoyl)lysine. 2-(alpha-Hydroxypropyl)thiamine diphosphate + Enzyme N6-(lipoyl)lysine <=> Enzyme N6-(S-propyldihydrolipoyl)lysine + Thiamin diphosphate (R10997, EC 1.2.4.4). Catalysed by 2-oxoisovalerate dehydrogenase E1 component subunit beta: KMS41_14830.
(S)-3-Methyl-2-oxopentanoic acid <=> [Dihydrolipoyllysine-residue (2-methylpropanoyl)transferase] S-(2-methylbutanoyl)dihydrolipoyllysine. (S)-3-Methyl-2-oxopentanoic acid + Enzyme N6-(lipoyl)lysine <=> [Dihydrolipoyllysine-residue (2-methylpropanoyl)transferase] S-(2-methylbutanoyl)dihydrolipoyllysine + CO2 (R04225, EC 1.2.4.4). Catalysed by 2-oxoisovalerate dehydrogenase E1 component subunit beta: KMS41_14830.
alpha-D-Glucose <=> D-Fructose (R00878, EC 5.3.1.5). Catalysed by xylose isomerase: xylA (KMS41_17985).

Name of this pathway: Metabolic pathways - Ochrobactrum sp. BTU1
KEGG pathway occ01100
